Arginine and proline metabolism in Alistipes sp. 56_sp_Nov_56_25
Subsystem of 1896969.0 (lanl/friendlyNets), a genome-scale metabolic model of Alistipes sp. 56_sp_Nov_56_25. It holds 19 reactions and 14 genes.
The model file names no subsystems; reactions are grouped by the subsystem or pathway that their identifiers have in BiGG, VMH, KEGG or MetaCyc, so a group may be only a fragment of its pathway.

1. ATP:L-glutamate 5-phosphotransferase, EC 2.7.2.11
   L-Glutamate + ATP => L-Glutamyl 5-phosphate + ADP  (cytosol)
   Genes: OKY86096.1

2. L-glutamate-5-semialdehyde:NADP+ 5-oxidoreductase (phosphorylating), EC 1.2.1.41
   NADPH + H+ + L-Glutamyl 5-phosphate => L-Glutamate5-semialdehyde + NADP + Phosphate  (cytosol)
   Genes: OKY86097.1

3. L-glutamate 5-semialdehyde dehydratase (spontaneous)
   L-Glutamate5-semialdehyde => H2O + H+ + 1-Pyrroline-5-carboxylate  (cytosol)

4. L-Proline:NADP+ 5-oxidoreductase, EC 1.5.1.2
   NADP + L-Proline <=> 1-Pyrroline-5-carboxylate + NADPH + 2 H+  (cytosol)
   Genes: OKY83153.1

5. L-Proline:NAD+ 5-oxidoreductase, EC 1.5.1.2
   NAD + L-Proline <=> NADH + 2 H+ + 1-Pyrroline-5-carboxylate  (cytosol)
   Genes: OKY83153.1

6. L-Ornithine:2-oxo-acid aminotransferase, EC 2.6.1.13
   L-Glutamate + L-Glutamate5-semialdehyde => 2-Oxoglutarate + Ornithine  (cytosol)

7. N2-Acetyl-L-ornithine amidohydrolase, EC 3.5.1.14, 3.5.1.16
   N-Acetylornithine + H2O <=> Ornithine + Acetate  (cytosol)
   Genes: OKY84008.1

8. N-acetyl-L-citrulline amidohydrolase, EC 3.5.1.16
   N-Acetyl-L-citrulline + H2O <=> Acetate + Citrulline  (cytosol)
   Genes: OKY84008.1

9. L-ornithine carboxy-lyase (putrescine-forming), EC 4.1.1.17
   Ornithine + H+ => CO2 + Putrescine  (cytosol)

10. carboxyspermidine:NADP+ oxidoreductase, EC 1.5.1.-, 1.5.1.43
   NADPH + H+ + Putrescine + L-Aspartate4-semialdehyde <=> H2O + NADP + (2S)-2-amino-5-[(3-aminopropyl)amino]pentanoate  (cytosol)
   Genes: OKY83470.1

11. carboxyspermidine carboxy-lyase (spermidine-forming), EC 4.1.1.-, 4.1.1.96
   (2S)-2-amino-5-[(3-aminopropyl)amino]pentanoate + H+ => Spermidine + CO2  (cytosol)
   Genes: OKY83471.1

12. Carbamoyl-phosphate:L-ornithine carbamoyltransferase, EC 2.1.3.3
   Ornithine + Carbamoylphosphate => Phosphate + H+ + Citrulline  (cytosol)

13. Acetyl-CoA:L-glutamate N-acetyltransferase, EC 2.3.1.1
   Acetyl-CoA + L-Glutamate => N-Acetyl-L-glutamate + CoA + H+  (cytosol)
   Genes: OKY88051.1 or OKY83254.1 or OKY86160.1

14. carbamoyl-phosphate:N2-succinyl-L-ornithine carbamoyltransferase, EC 2.1.3.11
   Carbamoylphosphate + N2-Succinyl-L-ornithine + H+ => N-Succinyl-L-citrulline + Phosphate  (cytosol)
   Genes: OKY87648.1

15. L-arginine carboxy-lyase (agmatine-forming), EC 4.1.1.19
   L-Arginine + H+ => Agmatine + CO2  (cytosol)
   Genes: OKY86618.1

16. Agmatine amidinohydrolase, EC 3.5.3.11
   H2O + Agmatine => Urea + Putrescine  (cytosol)
   Genes: OKY87550.1

17. 4-Aminobutyraldehyde:NAD+ oxidoreductase, EC 1.2.1.3
   4-Aminobutanal + H2O + NADP => GABA + NADPH + 2 H+  (cytosol)
   Genes: OKY87334.1

18. 4-aminobutanal:NAD+ 1-oxidoreductase, EC 1.2.1.-, 1.2.1.19, 1.2.1.3
   H2O + NAD + 4-Aminobutanal => NADH + 2 H+ + GABA  (cytosol)
   Genes: OKY87334.1

19. N-acetyl-L-glutamate-5-semialdehyde:NADP+ 5-oxidoreductase (phosphrylating), EC 1.2.1.38
   n-acetylglutamyl-phosphate + NADPH + H+ => 2-Acetamido-5-oxopentanoate + NADP + Phosphate  (cytosol)
   Genes: OKY87651.1